One subsystem of AGORA2 Streptococcus parauberis NCFD 2020, a genome-scale metabolic model of Streptococcus parauberis NCFD 2020, version 2.01: 22 reactions and 15 genes.

reaction | equation | compartment | EC | gene rule | PMID
Carbamoyl-Phosphate Synthase (Glutamine-Hydrolysing) | 2 ATP + L-glutamine + H2O + Bicarbonate -> 2 ADP + Carbamoyl phosphate + L-glutamate + 2 H+ + phosphate | cytosol | 6.3.5.5 | 873447.3.309_4.peg or 873447.3.310_1.peg | -
aspartate carbamoyltransferase | L-aspartate + Carbamoyl phosphate -> N-Carbamoyl-L-aspartate + H+ + phosphate | cytosol | 2.1.3.2 | 873447.3.308_5.peg | -
Dihydroorotase | (S)-dihydroorotate + H2O <-> N-Carbamoyl-L-aspartate + H+ | cytosol | 3.5.2.3 | 873447.3.722_6.peg | -
CTP Synthase (Glutamine) | ATP + L-glutamine + H2O + UTP -> ADP + CTP + L-glutamate + 2 H+ + phosphate | cytosol | 6.3.4.2 | 873447.3.1587_19.peg | -
Fumarate dependent DHORD | (S)-dihydroorotate + Fumarate -> Orotate + Succinate | cytosol | 1.3.98.1 | 873447.3.954_9.peg | -
Orotidine-5-phosphate pyrophosphate phosphoribosyltransferase | Orotate + 5-Phospho-alpha-D-ribose 1-diphosphate -> Orotidine 5-phosphate + Diphosphate | cytosol | 2.4.2.10 | 873447.3.730_13.peg | -
Orotidine-5-Phosphate Decarboxylase | H+ + Orotidine 5-phosphate -> CO2 + UMP | cytosol | 4.1.1.23 | 873447.3.731_14.peg | -
Uridine Kinase (ATP:Uridine) | ATP + Uridine -> ADP + H+ + UMP | cytosol | 2.7.1.213, 2.7.1.48 | udk or udk | -
cytidine kinase (dCTP:Cytidine) | Cytidine + dCTP -> CMP + dCDP + H+ | cytosol | 2.7.1.48 | udk | -
cytidine kinase (dUTP:Cytidine) | Cytidine + dUTP -> CMP + dUDP + H+ | cytosol | 2.7.1.48 | udk | -
cytidine kinase (dATP:Cytidine) | Cytidine + dATP -> CMP + dADP + H+ | cytosol | 2.7.1.48 | udk | -
cytidine kinase (dGTP:Cytidine) | Cytidine + dGTP -> CMP + dGDP + H+ | cytosol | 2.7.1.48 | udk | -
cytidine kinase (dTTP:Cytidine) | Cytidine + dTTP -> CMP + dTDP + H+ | cytosol | 2.7.1.48 | udk | -
uridine kinase (GTP:Uridine) | GTP + Uridine -> GDP + H+ + UMP | cytosol | 2.7.1.48 | udk or udk | -
uridine kinase (ITP:Uridine) | ITP(3-) + Uridine -> H+ + IDP(3-) + UMP | cytosol | 2.7.1.48 | udk or udk | -
uridine kinase (UTP:Uridine) | Uridine + UTP -> H+ + UDP + UMP | cytosol | 2.7.1.48 | udk | -
uridine kinase (dCTP:Uridine) | dCTP + Uridine -> dCDP + H+ + UMP | cytosol | 2.7.1.48 | udk | -
uridine kinase (dUTP:Uridine) | dUTP + Uridine -> dUDP + H+ + UMP | cytosol | 2.7.1.48 | udk | -
uridine kinase (dATP:Uridine) | dATP + Uridine -> dADP + H+ + UMP | cytosol | 2.7.1.48 | udk | -
uridine kinase (dGTP:Uridine) | dGTP + Uridine -> dGDP + H+ + UMP | cytosol | 2.7.1.48 | udk | -
uridine kinase (dTTP:Uridine) | dTTP + Uridine -> dTDP + H+ + UMP | cytosol | 2.7.1.48 | udk | -
yUMP synthetase | alpha-D-Ribose 5-phosphate + uracil <-> H2O + Pseudouridine 5-phosphate | cytosol | 4.2.1.70 | (truA and truB) or (unknown gene and (SPB_RS04560 or SPB_RS04260) and (SPB_RS07445 or SPB_RS07445) and unknown gene and SPB_RS01510 and unknown gene) | -

Subsystem: Pyrimidine synthesis